Glycine, serine and threonine metabolism in Limosilactobacillus panis DSM 6035
Subsystem of Lactobacillus panis DSM 6035 (Tjmoutinho/Lactobacillus), a genome-scale metabolic model of Limosilactobacillus panis DSM 6035. It holds 14 reactions and 17 genes.
The model file names no subsystems; reactions are grouped by the subsystem or pathway that their identifiers have in BiGG, VMH, KEGG or MetaCyc, so a group may be only a fragment of its pathway.

1. L-serine ammonia-lyase, EC 4.2.1.13, 4.3.1.17, 4.3.1.19
   L-Serine -> NH3 + Pyruvate  (cytosol)
   Genes: 1423782_._4_._peg_._1290 and 1423782_._4_._peg_._1291

2. ATP:L-aspartate 4-phosphotransferase, EC 2.7.2.4
   ATP + L-Aspartate <-> ADP + 4-Phospho-L-aspartate  (cytosol)
   Genes: 1423782_._4_._peg_._1524

3. L-Aspartate-4-semialdehyde:NADP+ oxidoreductase (phosphorylating), EC 1.2.1.11
   NADPH + H+ + 4-Phospho-L-aspartate -> NADP + Phosphate + L-Aspartate4-semialdehyde  (cytosol)
   Genes: 1423782_._4_._peg_._448 or 1423782_._4_._peg_._448

4. L-Homoserine:NAD+ oxidoreductase, EC 1.1.1.3
   NAD + L-Homoserine <-> NADH + H+ + L-Aspartate4-semialdehyde  (cytosol)
   Genes: 1423782_._4_._peg_._409 or 1423782_._4_._peg_._409

5. L-Homoserine:NADP+ oxidoreductase, EC 1.1.1.3
   NADP + L-Homoserine <-> NADPH + H+ + L-Aspartate4-semialdehyde  (cytosol)
   Genes: 1423782_._4_._peg_._409 or 1423782_._4_._peg_._409

6. ATP:(R)-glycerate 3-phosphotransferase, EC 2.7.1.31
   ATP + Glycerate <-> ADP + H+ + 3-Phosphoglycerate  (cytosol)
   Genes: 1423782_._4_._peg_._343 or 1423782_._4_._peg_._1455

7. 3-Phospho-D-glycerate:NAD+ 2-oxidoreductase, EC 1.1.1.95
   NAD + 3-Phosphoglycerate <-> NADH + H+ + 3-Phosphonooxypyruvate  (cytosol)
   Genes: 1423782_._4_._peg_._1310

8. D-Glycerate:NADP+ 2-oxidoreductase, EC 1.1.1.79, 1.1.1.81
   NADP + Glycerate <-> NADPH + H+ + Hydroxypyruvate  (cytosol)
   Genes: 1423782_._4_._peg_._1828 or 1423782_._4_._peg_._1828

9. D-Glycerate:NAD+ 2-oxidoreductase, EC 1.1.1.26, 1.1.1.29, 1.1.1.81
   NAD + Glycerate <-> NADH + H+ + Hydroxypyruvate  (cytosol)
   Genes: 1423782_._4_._peg_._1828 or 1423782_._4_._peg_._1828 or 1423782_._4_._peg_._1828

10. rxn12191, EC 1.1.1.-, 1.1.1.1
   NADP + Choline <-> NADPH + H+ + Betaine aldehyde  (cytosol)
   Genes: 1423782_._4_._peg_._1416 or 1423782_._4_._peg_._342 or 1423782_._4_._peg_._644 or 1423782_._4_._peg_._739 or 1423782_._4_._peg_._87 or 1423782_._4_._peg_._893

11. choline dehydrogenase, EC 1.1.1.1
   NAD + Choline <-> NADH + H+ + Betaine aldehyde  (cytosol)
   Genes: 1423782_._4_._peg_._1416 or 1423782_._4_._peg_._342 or 1423782_._4_._peg_._644 or 1423782_._4_._peg_._739 or 1423782_._4_._peg_._87 or 1423782_._4_._peg_._893

12. S-aminomethyldihydrolipoylprotein:(6S)-tetrahydrofolate aminomethyltransferase (ammonia-forming), EC 2.1.2.10
   Tetrahydrofolate + S-Aminomethyldihydrolipoylprotein -> NH3 + 5-10-Methylenetetrahydrofolate + Dihydrolipolprotein  (cytosol)
   Genes: 1423782_._4_._peg_._419

13. D-serine ammonia-lyase, EC 4.3.1.18
   D-Serine -> NH3 + Pyruvate  (cytosol)
   Genes: 1423782_._4_._peg_._1683

14. L-threonine acetaldehyde-lyase (glycine-forming), EC 4.1.2.5
   Glycine + Acetaldehyde -> L-Threonine  (cytosol)

Genes: 1423782_._4_._peg_._1290, 1423782_._4_._peg_._1291, 1423782_._4_._peg_._1524, 1423782_._4_._peg_._343, 1423782_._4_._peg_._1455, 1423782_._4_._peg_._409, 1423782_._4_._peg_._448, 1423782_._4_._peg_._1828, 1423782_._4_._peg_._1416, 1423782_._4_._peg_._342, 1423782_._4_._peg_._644, 1423782_._4_._peg_._739, 1423782_._4_._peg_._87, 1423782_._4_._peg_._893, 1423782_._4_._peg_._1310, 1423782_._4_._peg_._419, 1423782_._4_._peg_._1683